A KEGG organism pathway
Organism: Streptomyces albireticuli (Prokaryotes > Bacteria > Actinomycetota > Streptomyces) (part 9 of 9)
Derived from the reference map by orthology, which does not show that the pathway is active here.

Further reactions:
Dolichyl phosphate D-mannose <=> GDP-mannose + Dolichyl phosphate. GDP-mannose + Dolichyl phosphate <=> GDP + Dolichyl phosphate D-mannose (R01009, EC 2.4.1.83). Catalysed by dolichol-phosphate mannosyltransferase: SMD11_4225, SMD11_4600, SMD11_5652.
D-Ribose <=> D-Ribose 5-phosphate. ATP + D-Ribose <=> ADP + D-Ribose 5-phosphate (R01051, EC 2.7.1.15). Catalysed by ribokinase: rbsK (SMD11_0905).
O-Acetyl-L-homoserine <=> L-Homocysteine. O-Acetyl-L-homoserine + Hydrogen sulfide <=> L-Homocysteine + Acetate (R01287, EC 2.5.1.49). Catalysed by O-acetylhomoserine (thiol)-lyase: SMD11_0249.
5-Methylcytosine <=> Thymine. 5-Methylcytosine + H2O <=> Thymine + Ammonia (R01411, EC 3.5.4.1). Catalysed by cytosine/creatinine deaminase: SMD11_3807; cytosine/creatinine deaminase: SMD11_6434.
Cob(I)alamin <=> Cobamide coenzyme. ATP + Cob(I)alamin <=> Triphosphate + Cobamide coenzyme (R01492, EC 2.5.1.17). Catalysed by cob(I)alamin adenosyltransferase: SMD11_2197; cob(I)alamin adenosyltransferase: SMD11_5142.
Deoxycytidine <=> dCMP. dCMP + H2O <=> Deoxycytidine + Orthophosphate (R01664, EC 3.1.3.5). Catalysed by 5'-nucleotidase: SMD11_2909; 5'-nucleotidase: nagD.
Pyridoxal <=> Pyridoxamine. Pyridoxamine + H2O + Oxygen <=> Pyridoxal + Ammonia + Hydrogen peroxide (R01710, EC 1.4.3.5). Catalysed by pyridoxamine 5'-phosphate oxidase: pdxH.
Pyridoxal <=> Pyridoxine. Pyridoxine + Oxygen <=> Pyridoxal + Hydrogen peroxide (R01711, EC 1.4.3.5). Catalysed by pyridoxamine 5'-phosphate oxidase: pdxH.
(R)-S-Lactoylglutathione <=> (R)-Lactate. (R)-S-Lactoylglutathione + H2O <=> Glutathione + (R)-Lactate (R01736, EC 3.1.2.6). Catalysed by hydroxyacylglutathione hydrolase: SMD11_5524.
O-Acetyl-L-homoserine <=> L-Homoserine. Acetyl-CoA + L-Homoserine <=> CoA + O-Acetyl-L-homoserine (R01776, EC 2.3.1.31). Catalysed by homoserine O-acetyltransferase/O-succinyltransferase: metX.
O-Acetyl-L-homoserine <=> L-Homocysteine. O-Acetyl-L-homoserine + Thiosulfate + Thioredoxin + H+ <=> L-Homocysteine + Sulfite + Thioredoxin disulfide + Acetate (R02026). Catalysed by cystathionine gamma-synthase: metB; O-acetylhomoserine (thiol)-lyase: SMD11_0249.
Imidazole-4-acetaldehyde <=> Imidazole-4-acetate. Imidazole-4-acetaldehyde + NAD+ + H2O <=> Imidazole-4-acetate + NADH + H+ (R04065, EC 1.2.1.3). Catalysed by aldehyde dehydrogenase (NAD+): SMD11_0431, SMD11_2586, SMD11_3058, SMD11_4764, SMD11_5313.
Mannitol <=> D-Mannitol 1-phosphate. D-Mannitol 1-phosphate + H2O <=> Mannitol + Orthophosphate (R02167, EC 3.1.3.22). Catalysed by mannitol-1-/sugar-/sorbitol-6-phosphatase: SMD11_4747.
Nicotinamide-beta-riboside <=> Nicotinamide. Nicotinamide-beta-riboside + Orthophosphate <=> Nicotinamide + alpha-D-Ribose 1-phosphate (R02294, EC 2.4.2.1). Catalysed by purine-nucleoside phosphorylase: punA.
Nicotinamide-beta-riboside <=> Nicotinamide D-ribonucleotide. Nicotinamide D-ribonucleotide + H2O <=> Nicotinamide-beta-riboside + Orthophosphate (R02323, EC 3.1.3.5). Catalysed by 5'-nucleotidase: SMD11_2909; 5'-nucleotidase: nagD.
Nicotinamide D-ribonucleotide <=> NAD+. NAD+ + H2O <=> AMP + Nicotinamide D-ribonucleotide (R00103, EC 3.6.1.22). Catalysed by NAD+ diphosphatase: SMD11_2363.
Nicotinamide D-ribonucleotide <=> NAD+. ATP + Nicotinamide D-ribonucleotide <=> Diphosphate + NAD+ (R00137, EC 2.7.7.18). Catalysed by nicotinate-nucleotide adenylyltransferase: nadD.
Nicotinamide D-ribonucleotide <=> Nicotinate D-ribonucleotide. Nicotinamide D-ribonucleotide + H2O <=> Nicotinate D-ribonucleotide + Ammonia (R02322, EC 3.5.1.42). Catalysed by nicotinamide-nucleotide amidase: SMD11_1845.
Deoxycytidine <=> Deoxyuridine. Deoxycytidine + H2O <=> Deoxyuridine + Ammonia (R02485, EC 3.5.4.5). Catalysed by cytidine deaminase: cdd.
Deoxyuridine <=> dUMP. ATP + Deoxyuridine <=> ADP + dUMP (R02099, EC 2.7.1.21). Catalysed by thymidine kinase: tdk.
Deoxyuridine <=> dUMP. dUMP + H2O <=> Deoxyuridine + Orthophosphate (R02102, EC 3.1.3.5). Catalysed by 5'-nucleotidase: SMD11_2909; 5'-nucleotidase: nagD.
Deoxyuridine <=> Uracil. Deoxyuridine + Orthophosphate <=> Uracil + 2-Deoxy-D-ribose 1-phosphate (R02484, EC 2.4.2.4, 2.4.2.1). Catalysed by thymidine phosphorylase: deoA; purine-nucleoside phosphorylase: punA.
(R)-S-Lactoylglutathione <=> Methylglyoxal. (R)-S-Lactoylglutathione <=> Glutathione + Methylglyoxal (R02530, EC 4.4.1.5). Catalysed by lactoylglutathione lyase: SMD11_2955, SMD11_6851.
beta-D-Fructose 6-phosphate <=> alpha-D-Glucose 6-phosphate. alpha-D-Glucose 6-phosphate <=> beta-D-Fructose 6-phosphate (R02740, EC 5.3.1.9). Catalysed by glucose-6-phosphate isomerase: SMD11_5096.
2-Deoxy-D-ribose 5-phosphate <=> D-Glyceraldehyde 3-phosphate. 2-Deoxy-D-ribose 5-phosphate <=> D-Glyceraldehyde 3-phosphate + Acetaldehyde (R01066, EC 4.1.2.4). Catalysed by deoxyribose-phosphate aldolase: deoC (SMD11_2585).
2-Deoxy-D-ribose 5-phosphate <=> Deoxyribose. 2-Deoxy-D-ribose 5-phosphate + ADP <=> Deoxyribose + ATP (R02750, EC 2.7.1.15). Catalysed by ribokinase: rbsK.
3-Oxoacyl-[acyl-carrier protein] <=> (3R)-3-Hydroxyacyl-[acyl-carrier protein]. (3R)-3-Hydroxyacyl-[acyl-carrier protein] + NADP+ <=> 3-Oxoacyl-[acyl-carrier protein] + NADPH + H+ (R02767, EC 1.1.1.100). Catalysed by 3-oxoacyl-[acyl-carrier protein] reductase: SMD11_0463, fabG, SMD11_3334, SMD11_6227.
(3R)-3-Hydroxyacyl-[acyl-carrier protein] <=> trans-2,3-Dehydroacyl-[acyl-carrier protein]. (3R)-3-Hydroxyacyl-[acyl-carrier protein] <=> trans-2,3-Dehydroacyl-[acyl-carrier protein] + H2O (R10208, EC 4.2.1.59). Catalysed by 3-hydroxyacyl-[acyl-carrier-protein] dehydratase: SMD11_1591, SMD11_1593.
UDP-N-acetylmuramoyl-L-alanine <=> UDP-N-acetylmuramoyl-L-alanyl-D-glutamate. ATP + UDP-N-acetylmuramoyl-L-alanine + D-Glutamate <=> ADP + Orthophosphate + UDP-N-acetylmuramoyl-L-alanyl-D-glutamate (R02783, EC 6.3.2.9). Catalysed by UDP-N-acetylmuramoylalanine--D-glutamate ligase: murD (SMD11_4968).
UDP-N-acetylmuramoyl-L-alanyl-gamma-D-glutamyl-L-lysine <=> UDPMurNAc(oyl-L-Ala-D-gamma-Glu-L-Lys-D-Ala-D-Ala). ATP + UDP-N-acetylmuramoyl-L-alanyl-gamma-D-glutamyl-L-lysine + D-Alanyl-D-alanine <=> ADP + Orthophosphate + UDPMurNAc(oyl-L-Ala-D-gamma-Glu-L-Lys-D-Ala-D-Ala) (R04573, EC 6.3.2.10). Catalysed by UDP-N-acetylmuramoyl-tripeptide--D-alanyl-D-alanine ligase: murF.
UDPMurNAc(oyl-L-Ala-D-gamma-Glu-L-Lys-D-Ala-D-Ala) <=> MurAc(oyl-L-Ala-D-gamma-Glu-L-Lys-D-Ala-D-Ala)-diphospho-undecaprenol. UDPMurNAc(oyl-L-Ala-D-gamma-Glu-L-Lys-D-Ala-D-Ala) + di-trans,poly-cis-Undecaprenyl phosphate <=> UMP + MurAc(oyl-L-Ala-D-gamma-Glu-L-Lys-D-Ala-D-Ala)-diphospho-undecaprenol (R05629, EC 2.7.8.13). Catalysed by phospho-N-acetylmuramoyl-pentapeptide-transferase: mraY.
MurAc(oyl-L-Ala-D-gamma-Glu-L-Lys-D-Ala-D-Ala)-diphospho-undecaprenol <=> Undecaprenyl-diphospho-N-acetylmuramoyl-(N-acetylglucosamine)-L-alanyl-gamma-D-glutamyl-L-lysyl-D-alanyl-D-alanine. MurAc(oyl-L-Ala-D-gamma-Glu-L-Lys-D-Ala-D-Ala)-diphospho-undecaprenol + UDP-N-acetyl-alpha-D-glucosamine <=> Undecaprenyl-diphospho-N-acetylmuramoyl-(N-acetylglucosamine)-L-alanyl-gamma-D-glutamyl-L-lysyl-D-alanyl-D-alanine + UDP (R05662, EC 2.4.1.227). Catalysed by UDP-N-acetylglucosamine--N-acetylmuramyl-(pentapeptide) pyrophosphoryl-undecaprenol N-acetylglucosamine transferase: murG.
Undecaprenyl-diphospho-N-acetylmuramoyl-(N-acetylglucosamine)-L-alanyl-gamma-D-glutamyl-L-lysyl-D-alanyl-D-alanine <=> Undecaprenyl-diphospho-N-acetylmuramoyl-(N-acetylglucosamine)-L-alanyl-D-isoglutaminyl-L-lysyl-D-alanyl-D-alanine. ATP + Undecaprenyl-diphospho-N-acetylmuramoyl-(N-acetylglucosamine)-L-alanyl-gamma-D-glutamyl-L-lysyl-D-alanyl-D-alanine + Ammonia <=> ADP + Orthophosphate + Undecaprenyl-diphospho-N-acetylmuramoyl-(N-acetylglucosamine)-L-alanyl-D-isoglutaminyl-L-lysyl-D-alanyl-D-alanine (R05030, EC 6.3.5.13). Catalysed by lipid II isoglutaminyl synthase (glutamine-hydrolysing): SMD11_5854; lipid II isoglutaminyl synthase (glutamine-hydrolysing): SMD11_5855.
XTP <=> Xanthosine 5'-phosphate. XTP + H2O <=> Xanthosine 5'-phosphate + Diphosphate (R02720, EC 3.6.1.66). Catalysed by XTP/dITP diphosphohydrolase: rdgB.
Pantetheine <=> Pantetheine 4'-phosphate. ATP + Pantetheine <=> ADP + Pantetheine 4'-phosphate (R02971, EC 2.7.1.33). Catalysed by type I pantothenate kinase: coaA; type III pantothenate kinase: coaX.
UDP-N-acetylmuramoyl-L-alanine <=> UDP-N-acetylmuramate. ATP + UDP-N-acetylmuramate + L-Alanine <=> ADP + Orthophosphate + UDP-N-acetylmuramoyl-L-alanine (R03193, EC 6.3.2.8). Catalysed by UDP-N-acetylmuramate--alanine ligase: murC (SMD11_1505).
O-Acetyl-L-homoserine <=> L-Cystathionine. O-Acetyl-L-homoserine + L-Cysteine <=> L-Cystathionine + Acetate (R03217, EC 2.5.1.48). Catalysed by cystathionine gamma-synthase: metB.
4-Trimethylammoniobutanal <=> 4-Trimethylammoniobutanoate. 4-Trimethylammoniobutanal + NAD+ + H2O <=> 4-Trimethylammoniobutanoate + NADH + H+ (R03283, EC 1.2.1.3). Catalysed by aldehyde dehydrogenase (NAD+): SMD11_0431, SMD11_2586, SMD11_3058, SMD11_4764, SMD11_5313.
4-Trimethylammoniobutanoate <=> Carnitine. 4-Trimethylammoniobutanoate + 2-Oxoglutarate + Oxygen <=> Carnitine + Succinate + CO2 (R02397, EC 1.14.11.1). Catalysed by gamma-butyrobetaine dioxygenase: SMD11_6780.
3-Hydroxyphenylacetate <=> 3,4-Dihydroxyphenylacetate. 3-Hydroxyphenylacetate + Oxygen + NADH + H+ <=> 3,4-Dihydroxyphenylacetate + NAD+ + H2O (R03299, EC 1.14.14.9). Catalysed by 4-hydroxyphenylacetate 3-monooxygenase: hpaB.
3-Carboxy-cis,cis-muconate <=> 3,4-Dihydroxybenzoate. 3,4-Dihydroxybenzoate + Oxygen <=> 3-Carboxy-cis,cis-muconate (R01631, EC 1.13.11.3). Catalysed by protocatechuate 3,4-dioxygenase, alpha subunit: pcaG (SMD11_1524); protocatechuate 3,4-dioxygenase, beta subunit: SMD11_1525.
2-Carboxy-2,5-dihydro-5-oxofuran-2-acetate <=> 2-Oxo-2,3-dihydrofuran-5-acetate. 2-Carboxy-2,5-dihydro-5-oxofuran-2-acetate <=> 2-Oxo-2,3-dihydrofuran-5-acetate + CO2 (R03470, EC 4.1.1.44). Catalysed by 3-oxoadipate enol-lactonase / 4-carboxymuconolactone decarboxylase: pcaL.
2',3'-Cyclic AMP <=> 3'-AMP. 2',3'-Cyclic AMP + H2O <=> 3'-AMP (R03537, EC 3.1.4.16). Catalysed by 2',3'-cyclic-nucleotide 2'-phosphodiesterase / 3'-nucleotidase: cpdB (SMD11_5042).
3'-AMP <=> Adenosine. 3'-AMP + H2O <=> Adenosine + Orthophosphate (R01562, EC 3.1.3.6). Catalysed by 2',3'-cyclic-nucleotide 2'-phosphodiesterase / 3'-nucleotidase: cpdB.
2',3'-Cyclic UMP <=> 3'-UMP. 2',3'-Cyclic UMP + H2O <=> 3'-UMP (R03538, EC 3.1.4.16). Catalysed by 2',3'-cyclic-nucleotide 2'-phosphodiesterase / 3'-nucleotidase: cpdB.
3'-UMP <=> Uridine. 3'-UMP + H2O <=> Uridine + Orthophosphate (R01877, EC 3.1.3.6). Catalysed by 2',3'-cyclic-nucleotide 2'-phosphodiesterase / 3'-nucleotidase: cpdB.
Cyanate <=> Carbamate. Cyanate + H+ + HCO3- <=> CO2 + Carbamate (R03546, EC 4.2.1.104). Catalysed by cyanate lyase: cynS (SMD11_0096).
Carbamate <=> Carbamoyl phosphate. ATP + Carbamate <=> ADP + Carbamoyl phosphate (R01395, EC 6.3.5.5). Catalysed by carbamoyl-phosphate synthase large subunit: carB; carbamoyl-phosphate synthase small subunit: carA.
D-Allose 6-phosphate <=> D-Allulose 6-phosphate (R09030, EC 5.3.1.6). Catalysed by ribose 5-phosphate isomerase B: rpiB, SMD11_6970.
L-Selenocysteine <=> L-Alanine + Hydrogen selenide. L-Selenocysteine + Reduced acceptor <=> Hydrogen selenide + L-Alanine + Acceptor (R03599, EC 4.4.1.16). Catalysed by cysteine desulfurase / selenocysteine lyase: sufS (SMD11_5113), sufS (SMD11_5448), sufS (SMD11_6475), SMD11_6476.
5,6-Dihydroxyindole <=> Indole-5,6-quinone. 2 5,6-Dihydroxyindole + Oxygen <=> 2 Indole-5,6-quinone + 2 H2O (R04884, EC 1.14.18.1). Catalysed by tyrosinase: SMD11_0232, SMD11_2156, SMD11_4471.
Phylloquinone <=> Phylloquinol. Phylloquinone + NADH + H+ <=> Phylloquinol + NAD+ (R03816, EC 1.6.5.2). Catalysed by NAD(P)H dehydrogenase (quinone): SMD11_3405; NAD(P)H dehydrogenase (quinone): wrbA, SMD11_1719, SMD11_3257.
Glutaminyl-tRNA <=> L-Glutamyl-tRNA(Gln). Glutaminyl-tRNA + L-Glutamate + Orthophosphate + ADP <=> L-Glutamyl-tRNA(Gln) + L-Glutamine + ATP + H2O (R03905, EC 6.3.5.7). Catalysed by aspartyl-tRNA(Asn)/glutamyl-tRNA(Gln) amidotransferase subunit A: gatA (SMD11_2073), gatA (SMD11_6253), gatA (SMD11_6621); aspartyl-tRNA(Asn)/glutamyl-tRNA(Gln) amidotransferase subunit B: gatB (SMD11_2071); aspartyl-tRNA(Asn)/glutamyl-tRNA(Gln) amidotransferase subunit C: gatC (SMD11_2074).
2',3'-Cyclic CMP <=> 3'-CMP. 2',3'-Cyclic CMP + H2O <=> 3'-CMP (R03929, EC 3.1.4.16). Catalysed by 2',3'-cyclic-nucleotide 2'-phosphodiesterase / 3'-nucleotidase: cpdB.
3'-CMP <=> Cytidine. 3'-CMP + H2O <=> Cytidine + Orthophosphate (R02370, EC 3.1.3.6). Catalysed by 2',3'-cyclic-nucleotide 2'-phosphodiesterase / 3'-nucleotidase: cpdB.
3-Hydroxyisovaleryl-CoA <=> 3-Methylcrotonyl-CoA. 3-Hydroxyisovaleryl-CoA <=> 3-Methylcrotonyl-CoA + H2O (R04137, EC 4.2.1.17). Catalysed by enoyl-CoA hydratase: SMD11_2115, paaF; 3-hydroxyacyl-CoA dehydrogenase / enoyl-CoA hydratase / 3-hydroxybutyryl-CoA epimerase: fadJ.
Globoside <=> alpha-D-Galactosyl-(1->4)-beta-D-galactosyl-(1->4)-beta-D-glucosyl-(1<->1)-ceramide. alpha-D-Galactosyl-(1->4)-beta-D-galactosyl-(1->4)-beta-D-glucosyl-(1<->1)-ceramide + N-Acetyl-D-galactosamine <=> Globoside + H2O (R04184, EC 3.2.1.52). Catalysed by hexosaminidase: SMD11_2659, SMD11_4261, SMD11_4397.
(2S,3S)-3-Hydroxy-2-methylbutanoyl-CoA <=> 2-Methylacetoacetyl-CoA. (2S,3S)-3-Hydroxy-2-methylbutanoyl-CoA + NAD+ <=> 2-Methylacetoacetyl-CoA + NADH + H+ (R04203, EC 1.1.1.35). Catalysed by 3-hydroxyacyl-CoA dehydrogenase / enoyl-CoA hydratase / 3-hydroxybutyryl-CoA epimerase: fadJ.
(2S,3S)-3-Hydroxy-2-methylbutanoyl-CoA <=> 2-Methylbut-2-enoyl-CoA. (2S,3S)-3-Hydroxy-2-methylbutanoyl-CoA <=> 2-Methylbut-2-enoyl-CoA + H2O (R04204, EC 4.2.1.17). Catalysed by enoyl-CoA hydratase: SMD11_2115, paaF; 3-hydroxyacyl-CoA dehydrogenase / enoyl-CoA hydratase / 3-hydroxybutyryl-CoA epimerase: fadJ.
2-Methylbut-2-enoyl-CoA <=> (S)-2-Methylbutanoyl-CoA. (S)-2-Methylbutanoyl-CoA + Acceptor <=> 2-Methylbut-2-enoyl-CoA + Reduced acceptor (R03172, EC 1.3.8.5, 1.3.8.7). Catalysed by acyl-CoA dehydrogenase: SMD11_0141, SMD11_1624, SMD11_5325, SMD11_6662; short-chain 2-methylacyl-CoA dehydrogenase: acdH.
O-1-Alk-1-enyl-2-acyl-sn-glycero-3-phosphoethanolamine <=> 1-Alkenyl-2-acylglycerol. O-1-Alk-1-enyl-2-acyl-sn-glycero-3-phosphoethanolamine + H2O <=> 1-Alkenyl-2-acylglycerol + Ethanolamine phosphate (R07381, EC 3.1.4.3). Catalysed by phospholipase C: plcC, SMD11_2773.
N-Acetyl-D-galactosaminyl-(N-acetylneuraminyl)-D-galactosyl-D-glucosylceramide <=> GM3. N-Acetyl-D-galactosaminyl-(N-acetylneuraminyl)-D-galactosyl-D-glucosylceramide + H2O <=> GM3 + N-Acetyl-D-galactosamine (R04586, EC 3.2.1.52). Catalysed by hexosaminidase: SMD11_2659, SMD11_4261, SMD11_4397.
GM3 <=> Lactosylceramide. Lactosylceramide + N-Acetylneuraminate <=> GM3 + H2O (R03491, EC 3.2.1.18). Catalysed by sialidase-1: SMD11_1190.
Cortolone <=> Tetrahydrocortisone. Cortolone + NAD+ <=> Tetrahydrocortisone + NADH + H+ (R04831, EC 1.1.1.53). Catalysed by 3alpha(or 20beta)-hydroxysteroid dehydrogenase: SMD11_3946.
Cortol <=> Urocortisol. Cortol + NAD+ <=> Urocortisol + NADH + H+ (R04834, EC 1.1.1.53). Catalysed by 3alpha(or 20beta)-hydroxysteroid dehydrogenase: SMD11_3946.
Pregnanediol <=> Pregnanolone. Pregnanediol + NAD+ <=> Pregnanolone + NADH + H+ (R04847, EC 1.1.1.53). Catalysed by 3alpha(or 20beta)-hydroxysteroid dehydrogenase: SMD11_3946.
Phenylpropanoate <=> cis-3-(Carboxy-ethyl)-3,5-cyclo-hexadiene-1,2-diol. Phenylpropanoate + Oxygen + NADH + H+ <=> cis-3-(Carboxy-ethyl)-3,5-cyclo-hexadiene-1,2-diol + NAD+ (R06782, EC 1.14.12.19). Catalysed by 3-phenylpropionate/trans-cinnamate dioxygenase ferredoxin reductase component: SMD11_4667, SMD11_4947; 3-phenylpropionate/trans-cinnamate dioxygenase ferredoxin component: hcaC.
5-Hydroxyindoleacetaldehyde <=> 5-Hydroxyindoleacetate. 5-Hydroxyindoleacetaldehyde + NAD+ + H2O <=> 5-Hydroxyindoleacetate + H+ + NADH (R04903, EC 1.2.1.3). Catalysed by aldehyde dehydrogenase (NAD+): SMD11_0431, SMD11_2586, SMD11_3058, SMD11_4764, SMD11_5313.
L-Selenocysteine <=> L-Selenocystathionine. O-Phosphorylhomoserine + L-Selenocysteine <=> L-Selenocystathionine + Orthophosphate (R04944, EC 2.5.1.48). Catalysed by cystathionine gamma-synthase: metB.
L-Selenocystathionine <=> Selenohomocysteine. L-Selenocystathionine + H2O <=> Selenohomocysteine + Ammonia + Pyruvate (R04941, EC 4.4.1.13). Catalysed by cysteine-S-conjugate beta-lyase: patB.
Selenohomocysteine <=> L-Selenomethionine. Selenohomocysteine + 5-Methyltetrahydropteroyltri-L-glutamate <=> L-Selenomethionine + Tetrahydropteroyltri-L-glutamate (R09365, EC 2.1.1.13, 2.1.1.14). Catalysed by 5-methyltetrahydrofolate--homocysteine methyltransferase: metH; 5-methyltetrahydropteroyltriglutamate--homocysteine methyltransferase: metE.
L-Selenomethionine <=> Selenomethionyl-tRNA(Met). ATP + L-Selenomethionine + tRNA(Met) <=> AMP + Diphosphate + Selenomethionyl-tRNA(Met) (R04773, EC 6.1.1.10). Catalysed by methionyl-tRNA synthetase: SMD11_1930, SMD11_2642, SMD11_3526.
L-Selenocysteine <=> L-Selenocystathionine. O-Succinyl-L-homoserine + L-Selenocysteine <=> L-Selenocystathionine + Succinate (R04946, EC 2.5.1.48). Catalysed by cystathionine gamma-synthase: metB.
GA2 <=> Lactosylceramide. GA2 + H2O <=> Lactosylceramide + N-Acetyl-D-galactosamine (R03492, EC 3.2.1.52). Catalysed by hexosaminidase: SMD11_2659, SMD11_4261, SMD11_4397.
2',3'-Cyclic GMP <=> Guanosine 3'-phosphate. 2',3'-Cyclic GMP + H2O <=> Guanosine 3'-phosphate (R05135, EC 3.1.4.16). Catalysed by 2',3'-cyclic-nucleotide 2'-phosphodiesterase / 3'-nucleotidase: cpdB.
Guanosine 3'-phosphate <=> Guanosine. Guanosine 3'-phosphate + H2O <=> Guanosine + Orthophosphate (R02148, EC 3.1.3.6). Catalysed by 2',3'-cyclic-nucleotide 2'-phosphodiesterase / 3'-nucleotidase: cpdB.
trans-3-Chloroacrylic acid <=> trans-3-Chloroallyl aldehyde. trans-3-Chloroallyl aldehyde + H2O <=> trans-3-Chloroacrylic acid + 2 H+ (R05237, EC 1.2.1.3). Catalysed by aldehyde dehydrogenase (NAD+): SMD11_0431, SMD11_2586, SMD11_3058, SMD11_4764, SMD11_5313.
trans-3-Chloroallyl aldehyde <=> trans-3-Chloro-2-propene-1-ol. trans-3-Chloro-2-propene-1-ol + NAD+ <=> trans-3-Chloroallyl aldehyde + NADH + H+ (R05233, EC 1.1.1.1). Catalysed by S-(hydroxymethyl)glutathione dehydrogenase / alcohol dehydrogenase: frmA.
cis-3-Chloroacrylic acid <=> cis-3-Chloroallyl aldehyde. cis-3-Chloroallyl aldehyde + H2O <=> cis-3-Chloroacrylic acid + 2 H+ (R05238, EC 1.2.1.3). Catalysed by aldehyde dehydrogenase (NAD+): SMD11_0431, SMD11_2586, SMD11_3058, SMD11_4764, SMD11_5313.
cis-3-Chloroallyl aldehyde <=> cis-3-Chloro-2-propene-1-ol. cis-3-Chloro-2-propene-1-ol + NAD+ <=> cis-3-Chloroallyl aldehyde + NADH + H+ (R05234, EC 1.1.1.1). Catalysed by S-(hydroxymethyl)glutathione dehydrogenase / alcohol dehydrogenase: frmA.
Chloroacetic acid <=> Chloroacetaldehyde. Chloroacetaldehyde + NAD+ + H2O <=> Chloroacetic acid + NADH + H+ (R05286, EC 1.2.1.3). Catalysed by aldehyde dehydrogenase (NAD+): SMD11_0431, SMD11_2586, SMD11_3058, SMD11_4764, SMD11_5313.
cis-2-Chloro-4-carboxymethylenebut-2-en-1,4-olide <=> 2-Chloromaleylacetate. cis-2-Chloro-4-carboxymethylenebut-2-en-1,4-olide + H2O <=> 2-Chloromaleylacetate (R05511, EC 3.1.1.45). Catalysed by carboxymethylenebutenolidase: SMD11_6844.
Cobalt-precorrin 3 <=> Cobalt-precorrin 4. Cobalt-precorrin 3 + S-Adenosyl-L-methionine <=> Cobalt-precorrin 4 + S-Adenosyl-L-homocysteine (R05809, EC 2.1.1.131). Catalysed by precorrin-2 C20-methyltransferase / precorrin-3B C17-methyltransferase: cobIJ.
L-Allothreonine <=> Glycine. L-Allothreonine <=> Glycine + Acetaldehyde (R06171, EC 4.1.2.48). Catalysed by threonine aldolase: ltaE.
4'-Hydroxyacetophenone <=> 4-Hydroxyphenyl acetate. 4'-Hydroxyacetophenone + NADPH + H+ + Oxygen <=> 4-Hydroxyphenyl acetate + NADP+ + H2O (R06892, EC 1.14.13.84). Catalysed by 4-hydroxyacetophenone monooxygenase: hapE (SMD11_0682).
(R)-Lipoate <=> Lipoyl-AMP. ATP + (R)-Lipoate <=> Diphosphate + Lipoyl-AMP (R07770, EC 6.3.1.20). Catalysed by lipoate---protein ligase: lplA.
4-Fluoromuconolactone <=> 2-Maleylacetate. 4-Fluoromuconolactone + H2O <=> 2-Maleylacetate + Hydrofluoric acid (R08121, EC 3.1.1.45). Catalysed by carboxymethylenebutenolidase: SMD11_6844.
7,9,12-Decaketide intermediate 4 <=> 7,9,12-Decaketide intermediate 5. 7,9,12-Decaketide intermediate 4 + NADPH + H+ <=> 7,9,12-Decaketide intermediate 5 + NADP+ (R09264, EC 1.1.1.-). Catalysed by ketoreductase: actIII.
1D-chiro-Inositol <=> 1-Keto-D-chiro-inositol. 1D-chiro-Inositol + NAD+ <=> 1-Keto-D-chiro-inositol + NADH + H+ (R09951, EC 1.1.1.369). Catalysed by myo-inositol 2-dehydrogenase / D-chiro-inositol 1-dehydrogenase: iolG.
Linamarin <=> Acetone cyanohydrin. Linamarin + H2O <=> Acetone cyanohydrin + beta-D-Glucose (R10040, EC 3.2.1.21). Catalysed by beta-glucosidase: bglB.
(S)-2-Aminobutanoate <=> 2-Oxobutanoate. (S)-2-Aminobutanoate + 2-Oxoglutarate <=> 2-Oxobutanoate + L-Glutamate (R10991, EC 2.6.1.42). Catalysed by branched-chain amino acid aminotransferase: SMD11_2037, SMD11_5486.
(S)-2-Aminobutanoate <=> gamma-L-Glutamyl-L-2-aminobutyrate. ATP + L-Glutamate + (S)-2-Aminobutanoate <=> ADP + Orthophosphate + gamma-L-Glutamyl-L-2-aminobutyrate (R10993, EC 6.3.2.2). Catalysed by glutamate---cysteine ligase: gshA.
gamma-L-Glutamyl-L-2-aminobutyrate <=> Ophthalmate. ATP + gamma-L-Glutamyl-L-2-aminobutyrate + Glycine <=> ADP + Orthophosphate + Ophthalmate (R10994, EC 6.3.2.3). Catalysed by glutathione synthase: SMD11_0319.
(R)-Lipoate <=> Enzyme N6-(lipoyl)lysine. ATP + (R)-Lipoate + [Lipoyl-carrier protein]-L-lysine <=> Protein N6-(lipoyl)lysine + AMP + Diphosphate (R11143, EC 6.3.1.20). Catalysed by lipoate---protein ligase: lplA.
(R)-Lipoate <=> Lipoylprotein. ATP + (R)-Lipoate + Glycine cleavage system H <=> Lipoylprotein + AMP + Diphosphate (R12433, EC 6.3.1.20). Catalysed by lipoate---protein ligase: lplA.
Dihydrolipoate <=> Dihydrolipoyl-AMP. ATP + Dihydrolipoate <=> Dihydrolipoyl-AMP + Diphosphate (R12434). Catalysed by lipoate---protein ligase: lplA.
Bilirubin <=> Biliverdin. Bilirubin + Oxidised coenzyme F420-(gamma-Glu)n <=> Biliverdin + Reduced coenzyme F420-(gamma-Glu)n (R12481, EC 1.3.98.-). Catalysed by F420H(2)-dependent biliverdin reductase: SMD11_3593.
Daidzin <=> Daidzein. Daidzin + H2O <=> Daidzein + beta-D-Glucose (R13051, EC 3.2.1.21). Catalysed by beta-glucosidase: bglB.
2-Aminoethylphosphonate <=> Phosphonoacetaldehyde. 2-Aminoethylphosphonate + Oxygen + H2O <=> Phosphonoacetaldehyde + Ammonia + Hydrogen peroxide (R13389, EC 1.5.3.27). Catalysed by 2-(methylaminoethyl)phosphonate oxidase: SMD11_4347.
Acyl-[acyl-carrier protein] + Malonyl-[acyl-carrier protein] <=> 3-Oxoacyl-[acyl-carrier protein] + CO2 + Acyl-carrier protein (R02768, EC 2.3.1.179). Catalysed by 3-oxoacyl-[acyl-carrier-protein] synthase II: fabF, SMD11_1590, SMD11_3337, SMD11_3338, SMD11_5956.

Other genes on the map:
SMD11_0947: fatty acid desaturase [K00507; EC 1.14.19.1]
SMD11_0948: fatty acid desaturase [K00507; EC 1.14.19.1]
SMD11_4084: stearoyl-CoA 9-desaturase [K00507; EC 1.14.19.1]
SMD11_2210: ATP synthase F0F1 subunit A [K02108]
SMD11_2208: ATP synthase F0F1 subunit B [K02109]
SMD11_5040: ATP synthase F0 subunit B [K02109]
SMD11_2209: ATP synthase subunit C [K02110]
SMD11_2206: ATP synthase F0F1 subunit alpha [K02111; EC 7.1.2.2, 7.2.2.1]
SMD11_2204: ATP F0F1 synthase subunit beta [K02112; EC 7.1.2.2, 7.2.2.1]
SMD11_2207: ATP synthase F0F1 subunit delta [K02113]
SMD11_2203: ATP synthase subunit epsilon [K02114]
SMD11_2205: ATP synthase F0F1 subunit gamma [K02115]
coxA (SMD11_4905): cytochrome C oxidase subunit I [K02274; EC 7.1.1.9]
coxA (SMD11_5252): cytochrome C oxidase subunit I [K02274; EC 7.1.1.9]
coxB (SMD11_4904): cytochrome C oxidase subunit II [K02275; EC 7.1.1.9]
coxC (SMD11_4909): cytochrome B561 [K02276; EC 7.1.1.9]
nagB (SMD11_2299): putative Glucosamine-6-phosphate deaminase [K02564; EC 3.5.99.6]
SMD11_4964: hypothetical protein [K03587; EC 3.4.16.4]
ndh (SMD11_3683): NADH dehydrogenase [K03885; EC 1.6.5.9]
ndh (SMD11_4117): FAD-dependent pyridine nucleotide-disulfide oxidoreductase [K03885; EC 1.6.5.9]
qcrC (SMD11_4910): cystathionine beta-lyase [K03889; EC 7.1.1.8]
qcrA (SMD11_4911): ubiquinol-cytochrome C reductase [K03890; EC 7.1.1.8]
qcrB (SMD11_4912): ubiquinol-cytochrome c reductase cytochrome b subunit [K03891; EC 7.1.1.8]
SMD11_2569: penicillin-binding protein [K05364]
SMD11_3465: penicillin-binding protein [K05364]
SMD11_4530: penicillin-binding protein [K05364]
SMD11_2489: penicillin-binding protein [K05366; EC 2.4.99.28, 3.4.16.4]
mrdA (SMD11_4537): penicillin-binding protein [K05515; EC 3.4.16.4]
dacC (SMD11_0718): D-alanyl-D-alanine carboxypeptidase [K07258; EC 3.4.16.4]
dacC (SMD11_0912): D-alanyl-D-alanine carboxypeptidase [K07258; EC 3.4.16.4]
SMD11_2669: hypothetical protein [K07258; EC 3.4.16.4]
SMD11_3966: D-alanyl-D-alanine carboxypeptidase [K07258; EC 3.4.16.4]
dacB (SMD11_3050): D-alanyl-D-alanine carboxypeptidase [K07259; EC 3.4.16.4, 3.4.21.-]
SMD11_0620: L-lysine 6-monooxygenase [K10531; EC 1.14.13.195, 1.14.13.196]
pvdA (SMD11_2644): oxidoreductase [K10531; EC 1.14.13.195, 1.14.13.196]
SMD11_6331: L-lysine 6-monooxygenase [K10531; EC 1.14.13.195, 1.14.13.196]
SMD11_0259: hypothetical protein [K14340; EC 2.4.1.-]
SMD11_4232: hypothetical protein [K14340; EC 2.4.1.-]
SMD11_0743: acid phosphatase [K21302; EC 3.1.3.64]
SMD11_4906: hypothetical protein [K27109; EC 7.1.1.9]

This pathway is Metabolic pathways - Streptomyces albireticuli.
KEGG pathway salj01100

Modules complete in this genome:
Valine/isoleucine biosynthesis, pyruvate => valine / 2-oxobutanoate => isoleucine (M00019)
Serine biosynthesis, glycerate-3P => serine (M00020)
C10-C20 isoprenoid biosynthesis, bacteria (M00364)
C10-C20 isoprenoid biosynthesis, archaea (M00365)
Histidine biosynthesis, PRPP => histidine (M00026)
Ornithine biosynthesis, glutamate => ornithine (M00028)
Methionine degradation (M00035)
De novo purine biosynthesis, PRPP + glutamine => IMP (M00048)
Adenine ribonucleotide biosynthesis, IMP => ADP,ATP (M00049)
Guanine ribonucleotide biosynthesis, IMP => GDP,GTP (M00050)
Pyrimidine ribonucleotide biosynthesis, UMP => UDP/UTP,CDP/CTP (M00052)
Ectoine biosynthesis, aspartate => ectoine (M00033)
Deoxyribonucleotide biosynthesis, ADP/GDP/CDP/UDP => dATP/dGTP/dCTP/dUTP (M00053)
beta-Oxidation, acyl-CoA synthesis (M00086)
NADH:quinone oxidoreductase, prokaryotes (M00144)
Succinate dehydrogenase, prokaryotes (M00149)
Citrate cycle, first carbon oxidation, oxaloacetate => 2-oxoglutarate (M00010)
Citrate cycle, second carbon oxidation, 2-oxoglutarate => oxaloacetate (M00011)
Glyoxylate cycle (M00012)
Glycolysis, core module involving three-carbon compounds (M00002)
Gluconeogenesis, oxaloacetate => fructose-6P (M00003)
Pentose phosphate pathway (Pentose phosphate cycle) (M00004)
PRPP biosynthesis, ribose-5P => PRPP (M00005)
Pentose phosphate pathway, oxidative phase, glucose-6P => ribulose-5P (M00006)
Glycolysis (Embden-Meyerhof pathway), glucose => pyruvate (M00001)
NAD biosynthesis, aspartate => quinolinate => NAD (M00115)
Glutathione biosynthesis, glutamate => glutathione (M00118)
Pentose phosphate pathway, non-oxidative phase, fructose-6P => ribose-5P (M00007)
Citrate cycle (TCA cycle, Krebs cycle) (M00009)
Proline biosynthesis, glutamate => proline (M00015)
Lysine biosynthesis, succinyl-DAP pathway, aspartate => lysine (M00016)
Methionine biosynthesis, aspartate => homoserine => methionine (M00017)
Threonine biosynthesis, aspartate => homoserine => threonine (M00018)
Coenzyme A biosynthesis, pantothenate => CoA (M00120)
Heme biosynthesis, plants and bacteria, glutamate => heme (M00121)
Cobalamin biosynthesis, cobyrinate a,c-diamide => cobalamin (M00122)
Biotin biosynthesis, pimeloyl-ACP/CoA => biotin (M00123)
C5 isoprenoid biosynthesis, non-mevalonate pathway (M00096)
Propanoyl-CoA metabolism, propanoyl-CoA => succinyl-CoA (M00741)
Assimilatory sulfate reduction, sulfate => H2S (M00176)
Type II polyketide backbone biosynthesis, acyl-CoA + malonyl-CoA => polyketide (M00778)
Purine degradation, xanthine => urea (M00546)
Cytochrome bc1 complex respiratory unit (M00151)
Cytochrome c oxidase, prokaryotes (M00155)
Glycine cleavage system (M00621)
Galactose degradation, Leloir pathway, galactose => alpha-D-glucose-1P (M00632)
UDP-Gal biosynthesis, Gal => UDP-Gal (M00554)
Isoleucine biosynthesis, threonine => 2-oxobutanoate => isoleucine (M00570)
F-type ATPase, prokaryotes and chloroplasts (M00157)
Phosphate acetyltransferase-acetate kinase pathway, acetyl-CoA => acetate (M00579)
Leucine biosynthesis, 2-oxoisovalerate => 2-oxoisocaproate (M00432)
CAM (Crassulacean acid metabolism), dark (M00168)
Pyruvate oxidation, pyruvate => acetyl-CoA (M00307)
beta-Oxidation (M00087)
Phosphatidylethanolamine (PE) biosynthesis, PA => PS => PE (M00093)
Arginine biosynthesis, ornithine => arginine (M00844)
Siroheme biosynthesis, glutamyl-tRNA => siroheme (M00846)
dTDP-L-mycarose biosynthesis (M00798)
Lipoic acid biosynthesis, plants and bacteria, octanoyl-ACP => dihydrolipoyl-E2/H (M00881)
Pyrimidine deoxyribonucleotide biosynthesis, UDP => dTTP (M00938)
Proline degradation, proline => glutamate (M00970)
Proline metabolism (M00972)
Heme biosynthesis, bacteria, glutamyl-tRNA => coproporphyrin III => heme (M00926)
UDP-GlcNAc biosynthesis, prokaryotes, Fru-6P => UDP-GlcNAc (M00909)
Adenine ribonucleotide degradation, AMP => Urate (M00958)
Pyridoxal phosphate biosynthesis, R5P + glyceraldehyde-3P + glutamine => pyridoxal-P (M00916)
Menaquinone biosynthesis, futalosine pathway (M00930)
UDP-MurNAc biosynthesis, Fru-6P => UDP-MurNAc (M00995)
Ornithine-ammonia cycle (M00978)
GDP-D-Rha4N biosynthesis, Fru-6P => GDP-D-Rha4N (M01006)
Methylcitrate cycle (M00982)
GDP-Man biosynthesis, Fru-6P => GDP-Man (M01000)

Related pathways:
Glycolysis / Gluconeogenesis; Citrate cycle (TCA cycle); Pentose phosphate pathway; Pentose and glucuronate interconversions; Fructose and mannose metabolism; Galactose metabolism; Ascorbate and aldarate metabolism; Fatty acid biosynthesis; Fatty acid degradation; Ubiquinone and other terpenoid-quinone biosynthesis; Oxidative phosphorylation; Arginine biosynthesis; Purine metabolism; Pyrimidine metabolism; Alanine, aspartate and glutamate metabolism; Tetracycline biosynthesis; Glycine, serine and threonine metabolism; Monobactam biosynthesis; Cysteine and methionine metabolism; Valine, leucine and isoleucine degradation; Valine, leucine and isoleucine biosynthesis; Lysine biosynthesis; Lysine degradation; Penicillin and cephalosporin biosynthesis; Arginine and proline metabolism; Carbapenem biosynthesis; Histidine metabolism; Tyrosine metabolism; Phenylalanine metabolism; Chlorocyclohexane and chlorobenzene degradation; Benzoate degradation; Fluorobenzoate degradation; Tryptophan metabolism; Phenylalanine, tyrosine and tryptophan biosynthesis; Novobiocin biosynthesis; Phenazine biosynthesis; beta-Alanine metabolism; Taurine and hypotaurine metabolism; Phosphonate and phosphinate metabolism; Selenocompound metabolism; Cyanoamino acid metabolism; D-Amino acid metabolism; Glutathione metabolism; Starch and sucrose metabolism; Other glycan degradation; Other types of O-glycan biosynthesis; Mannose type O-glycan biosynthesis; Amino sugar and nucleotide sugar metabolism; Streptomycin biosynthesis; Polyketide sugar unit biosynthesis; Acarbose and validamycin biosynthesis; O-Antigen nucleotide sugar biosynthesis; O-Antigen repeat unit biosynthesis; Exopolysaccharide biosynthesis; Peptidoglycan biosynthesis; Teichoic acid biosynthesis; Glycerolipid metabolism; Inositol phosphate metabolism; Glycerophospholipid metabolism; alpha-Linolenic acid metabolism; Sphingolipid metabolism; Pyruvate metabolism; Toluene degradation; Chloroalkane and chloroalkene degradation; Naphthalene degradation; Aminobenzoate degradation; Glyoxylate and dicarboxylate metabolism; Nitrotoluene degradation; Propanoate metabolism; Styrene degradation; Butanoate metabolism; C5-Branched dibasic acid metabolism; One carbon pool by folate; Methane metabolism; Carbon fixation by Calvin cycle; Other carbon fixation pathways; Thiamine metabolism; Riboflavin metabolism; Vitamin B6 metabolism; Nicotinate and nicotinamide metabolism; Pantothenate and CoA biosynthesis; Biotin metabolism; Lipoic acid metabolism; Folate biosynthesis; Porphyrin metabolism; Terpenoid backbone biosynthesis; Carotenoid biosynthesis; Pinene, camphor and geraniol degradation; Sesquiterpenoid and triterpenoid biosynthesis; Nitrogen metabolism; Sulfur metabolism; Caprolactam degradation; Degradation of flavonoids; Steroid degradation; Biosynthesis of various other secondary metabolites; Biosynthesis of various antibiotics; Biosynthesis of various plant secondary metabolites; Biosynthesis of unsaturated fatty acids; Biosynthesis of ansamycins; Biosynthesis of siderophore group nonribosomal peptides; Biosynthesis of vancomycin group antibiotics; Biosynthesis of type II polyketide backbone; Biosynthesis of type II polyketide products; Biosynthesis of enediyne antibiotics
